Carbon fixation pathways in prokaryotes - Chryseobacterium sp. Y16C
KEGG pathway chrt00720
Organism: Chryseobacterium sp. Y16C (Prokaryotes > Bacteria > Bacteroidota > Chryseobacterium)
The steps and any description are KEGG's general ones. This genome's genes are matched to them by orthology.
Only part of this genome's gene assignments is listed here.
Class: Metabolism > Energy metabolism

Reactions
  Acetyl-CoA => Malonyl-CoA. ATP + Acetyl-CoA + HCO3- <=> ADP + Orthophosphate + Malonyl-CoA (R00742, EC 6.4.1.2). Catalysed by acetyl-CoA carboxylase, biotin carboxylase subunit: accC (MKS83_11090); acetyl-CoA carboxylase carboxyl transferase subunit beta: accD (MKS83_13875); acetyl-CoA carboxylase biotin carboxyl carrier protein: accB (MKS83_11085).
  (S)-Methylmalonyl-CoA => (R)-Methylmalonyl-CoA. (R)-Methylmalonyl-CoA <=> (S)-Methylmalonyl-CoA (R02765, EC 5.1.99.1). Catalysed by methylmalonyl-CoA/ethylmalonyl-CoA epimerase: mce (MKS83_17320).
  Fumarate <=> (S)-Malate. (S)-Malate <=> Fumarate + H2O (R01082, EC 4.2.1.2). Catalysed by fumarate hydratase, class II: fumC (MKS83_16055).
  Acetoacetyl-CoA => Acetyl-CoA. 2 Acetyl-CoA <=> CoA + Acetoacetyl-CoA (R00238, EC 2.3.1.9). Catalysed by acetyl-CoA C-acetyltransferase: MKS83_03575.
  Phosphoenolpyruvate => Oxaloacetate. Orthophosphate + Oxaloacetate <=> H2O + Phosphoenolpyruvate + CO2 (R00345, EC 4.1.1.31). Catalysed by phosphoenolpyruvate carboxylase: MKS83_00205.
  Succinate => Succinyl-CoA. ATP + Succinate + CoA <=> ADP + Orthophosphate + Succinyl-CoA (R00405, EC 6.2.1.5). Catalysed by succinyl-CoA synthetase alpha subunit: sucD (MKS83_08665); succinyl-CoA synthetase beta subunit: sucC (MKS83_09900).
  2-Oxoglutarate => Isocitrate. Isocitrate + NADP+ <=> 2-Oxoglutarate + CO2 + NADPH + H+ (R00267, EC 1.1.1.42). Catalysed by isocitrate dehydrogenase: MKS83_04485.
  Isocitrate => cis-Aconitate. Isocitrate <=> cis-Aconitate + H2O (R01900, EC 4.2.1.3). Catalysed by aconitate hydratase 2 / 2-methylisocitrate dehydratase: MKS83_16425.
  cis-Aconitate => Citrate. Citrate <=> cis-Aconitate + H2O (R01325, EC 4.2.1.3). Catalysed by aconitate hydratase 2 / 2-methylisocitrate dehydratase: MKS83_16425.
  5,10-Methylenetetrahydrofolate => 5-Methyltetrahydrofolate. 5-Methyltetrahydrofolate + NAD+ <=> 5,10-Methylenetetrahydrofolate + NADH + H+ (R07168, EC 1.5.1.54). Catalysed by methylenetetrahydrofolate reductase (NADH): metF (MKS83_12025).
  Acetate => Acetyl-CoA. ATP + Acetate + CoA <=> AMP + Diphosphate + Acetyl-CoA (R00235, EC 6.2.1.1). Catalysed by acetyl-CoA synthetase: acs (MKS83_00350).
